Cyanoamino acid metabolism in Lachnospira pectinoschiza (metagenomic species pangenome msp_0087)
Subsystem of Gut microbiome atlas model msp_0087, a genome-scale metabolic model of Lachnospira pectinoschiza (metagenomic species pangenome msp_0087). It holds 5 reactions.
The model file names no subsystems; reactions are grouped by the subsystem or pathway that their identifiers have in BiGG, VMH, KEGG or MetaCyc, so a group may be only a fragment of its pathway.

- NH3 + L-Glutamate → 2 H2O + H+ + 4-Amino-4-cyanobutanoic acid in the cytosol. gamma-Amino-gamma-cyanobutanoate aminohydrolase (EC 3.5.5.1), no gene assigned.
- H2O + (R)-Amygdalin → D-Glucose + (R)-Prunasin in the cytosol. amygdalin beta-glucosidase (EC 3.2.1.117), no gene assigned.
- H2O + (R)-Prunasin → D-Glucose + Mandelonitrile in the cytosol. (R)-Prunasin beta-D-glucohydrolase (EC 3.2.1.118), no gene assigned.
- NH3 + Alanine → 2 H2O + H+ + alpha-Aminopropiononitrile in the cytosol. alpha-Aminopropiononitrile aminohydrolase (EC 3.5.5.1), no gene assigned.
- NH3 + L-Alanine → 2 H2O + H+ + alpha-Aminopropiononitrile in the cytosol. nitrilase (EC 3.5.5.1), no gene assigned.